One subsystem of Path2Models BMID000000142835, a genome-scale metabolic model of Helicobacter pylori (strain 52): 12 reactions and 7 genes.
The model assigns no subsystems; reactions are grouped by the KEGG pathway of their KEGG reaction, so a group may be only a fragment of its pathway. Arrows are two-way because the pipeline did not curate directions.

- Iminoaspartate + glycerone phosphate ⇌ 2 H2O + quinolinate(2-) + phosphate in the intracellular. glycerone phosphate:iminosuccinate alkyltransferase (cyclizing) (EC 2.5.1.72), encoded by HPKB_0046. KEGG R04292.
- 2 H(+) + 5-phosphoribosyl diphosphate + quinolinate(2-) ⇌ diphosphate(3-) + CO(2) + nicotinate beta-D-ribonucleotide in the intracellular. Nicotinate-nucleotide:pyrophosphate phosphoribosyltransferase (carboxylating) (EC 2.4.2.19), encoded by HPKB_0047. KEGG R03348.
- nicotinate beta-D-ribonucleotide + H2O ⇌ beta-D-ribosylnicotinate + phosphate in the intracellular. Nicotinate D-ribonucleotide phosphohydrolase (EC 3.1.3.5), encoded by HPKB_0898. KEGG R03346.
- H(+) + nicotinate + alpha-D-ribose 1-phosphate(2-) ⇌ beta-D-ribosylnicotinate + phosphate in the intracellular. Nicotinate D-ribonucleoside:orthophosphate ribosyltransferase (EC 2.4.2.1), encoded by HPKB_1108. KEGG R02295.
- H(+) + nicotinate beta-D-ribonucleotide + ATP ⇌ diphosphate(3-) + deamido-NAD(2-) in the intracellular. ATP:nicotinamide-nucleotide adenylyltransferase (EC 2.7.7.1, 2.7.7.18), encoded by HPKB_1269. KEGG R03005.
- H(+) + diphosphate(3-) + AMP + NAD(+) ⇌ NH4(+) + ATP + deamido-NAD(2-) in the intracellular. deamido-NAD+:ammonia ligase (AMP-forming) (EC 6.3.1.5, 6.3.5.1), encoded by HPKB_0336. KEGG R00189.
- H2O + ATP + deamido-NAD(2-) + L-glutamine zwitterion ⇌ H(+) + diphosphate(3-) + AMP + NAD(+) + L-glutamate in the intracellular. Deamido-NAD+:L-glutamine amido-ligase (AMP-forming) (EC 6.3.1.5, 6.3.5.1), encoded by HPKB_0336. KEGG R00257.
- H(+) + ATP + beta-nicotinamide D-ribonucleotide ⇌ diphosphate(3-) + NAD(+) in the intracellular. ATP:nicotinamide-nucleotide adenylyltransferase (EC 2.7.7.1, 2.7.7.18), encoded by HPKB_1269. KEGG R00137.
- H(+) + NADP(+) + ADP ⇌ ATP + NAD(+) in the intracellular. ATP:NAD+ 2'-phosphotransferase (EC 2.7.1.23), encoded by HPKB_1446. KEGG R00104.
- NADPH + NAD(+) ⇌ NADH(2-) + NADP(+) in the intracellular. NADPH:NAD+ oxidoreductase (EC 1.6.1.1, 1.6.1.2), encoded by HPKB_1446. KEGG R00112.
- H2O + beta-nicotinamide D-ribonucleotide ⇌ beta-nicotinamide D-riboside + phosphate in the intracellular. Nicotinamide ribonucleotide phosphohydrolase (EC 3.1.3.5), encoded by HPKB_0898. KEGG R02323.
- H(+) + nicotinamide + alpha-D-ribose 1-phosphate(2-) ⇌ beta-nicotinamide D-riboside + phosphate in the intracellular. N-Ribosylnicotinamide:orthophosphate ribosyltransferase (EC 2.4.2.1), encoded by HPKB_1108. KEGG R02294.

Genes: HPKB_0046, HPKB_0047, HPKB_0898, HPKB_1108, HPKB_1269, HPKB_0336, HPKB_1446

Subsystem: Nicotinate and nicotinamide metabolism